One subsystem of Ectocarpus_Saccharina_orthofinder (natJimenez/eukaryo_methods), a genome-scale metabolic model of an organism or community that the file does not name: 3 reactions and 4 genes.

1. lysophospholipid linoleoyltransferase
   CoA + a [glycerolipid]-linoleate → a glycerolipid + linoleoyl-CoA  (cytosol)
   Genes: (CBJ48755.1) or (CBJ26621.1) or (CBJ31349.1)

2. lysophospholipid oleoyltransferase
   oleoyl-CoA + a glycerolipid ⇌ a [glycerolipid]-oleate + CoA  (cytosol)
   Genes: (CBJ48755.1) or (CBJ26621.1) or (CBJ31349.1)

3. oleoyl-lipid 12-desaturase
   oxygen + 2 a ferrocytochrome b5 + a [glycerolipid]-oleate + 2 H+ → a [glycerolipid]-linoleate + 2 a ferricytochrome b5 + 2 H2O  (cytosol)
   Genes: CBJ49159.1

Subsystem: linoleate biosynthesis I (plants)